Folate metabolism in Leptotrichia wadei DSM 19758
Subsystem of AGORA2 Leptotrichia wadei DSM 19758, a genome-scale metabolic model of Leptotrichia wadei DSM 19758, version 2.01. It holds 15 reactions and 9 genes.
Reactions are grouped by the subsystem they have in other AGORA2 strains.

- chorismate + L-glutamine -> 4-amino-4-deoxychorismate + L-glutamate in the cytoplasm. 4-amino-4-deoxychorismate synthase (EC 2.6.1.85), encoded by B055_RS0102490.
- ATP + Dihydropteroate + L-glutamate -> ADP + 7,8-Dihydrofolate + H+ + phosphate in the cytoplasm. dihydrofolate synthase (EC 6.3.2.12), encoded by B055_RS0109510 and B055_RS0109510.
- 7,8-Dihydrofolate + NADP+ <-> Folate + NADPH in the cytoplasm. dihydrofolate reductase (EC 1.5.1.3), encoded by B055_RS0107845.
- 7,8-Dihydrofolate + H+ + NADPH <-> NADP+ + 5,6,7,8-Tetrahydrofolate in the cytoplasm. Dihydrofolate Reductase (EC 1.5.1.3), encoded by B055_RS0107845.
- ATP + L-glutamate + 5,6,7,8-Tetrahydrofolate -> ADP + H+ + phosphate + Tetrahydrofolyl-[Glu](2) in the cytoplasm. TetrahydrofolateL-glutamate gamma-ligase (ADP-forming) (EC 6.3.2.17), encoded by B055_RS0109510 and B055_RS0109510.
- ATP + Formate + 5,6,7,8-Tetrahydrofolate -> 10-Formyltetrahydrofolate + ADP + phosphate in the cytoplasm. Formate-Tetrahydrofolate Ligase (EC 6.3.2.17), encoded by B055_RS0102130.
- 10-Formyltetrahydrofolate + ATP + 4 L-glutamate -> 10-formyltetrahydrofolate-[Glu](5) + ADP + 3 H2O + H+ + phosphate in the cytoplasm. Folylpolyglutamate Synthetase (10Fthf) (EC 6.3.2.17), encoded by B055_RS0109510 and B055_RS0109510.
- H2O + 5,10-Methenyltetrahydrofolate <-> 10-Formyltetrahydrofolate + H+ in the cytoplasm. Methenyltetrahydrofolate Cyclohydrolase (EC 3.5.4.9), encoded by B055_RS0102130 or (B055_RS0107905 and B055_RS0107905).
- 2-Amino-4-hydroxy-6-hydroxymethyl-7,8-dihydropteridine + 4-Aminobenzoate -> Dihydropteroate + H2O in the cytoplasm. dihydropteroate synthase (EC 2.5.1.15), encoded by B055_RS0101235.
- 7,8-dihydroneopterin 3-triphosphate(4-) + H2O -> Dihydroneopterin monophosphate + H+ + Diphosphate in the cytoplasm. Dihydroneopterin triphosphate pyrophosphatase (EC 3.6.1.-), encoded by B055_RS0101605.
- Dihydroneopterin monophosphate + H2O -> Dihydroneopterin + phosphate in the cytoplasm. Dihydroneopterin monophosphate dephosphorylase (EC 3.6.1.-), encoded by B055_RS0101605.
- 2-Amino-4-hydroxy-6-hydroxymethyl-7,8-dihydropteridine diphosphate + 4-Aminobenzoate -> Dihydropteroate + Diphosphate in the cytoplasm. dihydropteroate synthase (EC 2.5.1.15), encoded by B055_RS0101235.
- 5-formyltetrahydrofolate(2-) + ATP -> ADP + 5,10-Methenyltetrahydrofolate + phosphate in the cytoplasm. 5-Formethyltetrahydrofolate Cyclo-Ligase (EC 6.3.3.2), encoded by B055_RS0109700.
- 5,10-Methylenetetrahydrofolate + NADP+ <-> 5,10-Methenyltetrahydrofolate + NADPH in the cytoplasm. Methylenetetrahydrofolate Dehydrogenase (NADP) (EC 1.5.1.5), encoded by B055_RS0107905 and B055_RS0107905.
- 5-Methyltetrahydrofolate + NADP+ <-> 2 H+ + 5,10-Methylenetetrahydrofolate + NADPH in the cytoplasm. methylenetetrahydrofolate reductase NADPH2 (EC 1.5.1.20), encoded by B055_RS0104420.